Aminobenzoate degradation in Gardnerella vaginalis
Subsystem of 2702.148 (emmamglass/bacterialvaginosis_interactions), a genome-scale metabolic model of Gardnerella vaginalis. It holds 4 reactions and 4 genes.
The model file names no subsystems; reactions are grouped by the subsystem or pathway that their identifiers have in BiGG, VMH, KEGG or MetaCyc, so a group may be only a fragment of its pathway.
Gene identifiers with a prefix, such as phr:C6569_00880, appear to be sequence matches in KEGG and can belong to other species.

1. vanillin:NAD oxidoreductase, EC 1.2.1.67
   Vanillin + H2O + NAD <=> Vanillate + NADH + 2 H+  (cytosol)
   Genes: phr:C6569_00880

2. Acylamide aminohydrolase, EC 3.5.1.4
   Benzamide + H2O => NH3 + Benzoate  (cytosol)
   Genes: lagg:B0E33_10030 or vei:Veis_0353

3. nitrosobenzene:NADP+ oxidoreductase, EC 1.7.1.-
   Nitrobenzol + NADPH + H+ <=> Nitrosobenzene + H2O + NADP  (cytosol)
   Genes: ag:AAK26512

4. hydroxylaminobenzene:NADP+ oxidoreductase, EC 1.7.1.-
   NADPH + H+ + Nitrosobenzene <=> N-Hydroxyarylamine + NADP  (cytosol)
   Genes: ag:AAK26512

Genes: phr:C6569_00880, lagg:B0E33_10030, vei:Veis_0353, ag:AAK26512